Starch and sucrose metabolism in Streptococcus suis SC84
Subsystem of 568813.3 (emmamglass/PATHGENN), a genome-scale metabolic model of Streptococcus suis SC84. It holds 15 reactions and 26 genes.
The model file names no subsystems; reactions are grouped by the subsystem or pathway that their identifiers have in BiGG, VMH, KEGG or MetaCyc, so a group may be only a fragment of its pathway.
Identifiers like ssb:SSUBM407_0620 are KEGG genes, often of other species, which seem to stand in for this genome's matching genes.

1. R06088 (rxn28256_c), EC 3.2.1.20, 3.2.1.26, 3.2.1.48
   Sucrose + H2O <-> ALPHA-D-GLUCOSE + FRUCTOSE  (cytosol)
   Genes: ssb:SSUBM407_0620 or ssv:SSU98_1822 or laci:CW733_16145 or kpj:N559_3834

2. maltose glucohydrolase (rxn32595_c), EC 3.2.1.20
   Maltose + H2O <-> 2 ALPHA-D-GLUCOSE  (cytosol)
   Genes: laci:CW733_16145

3. Isomaltose 6-alpha-D-glucanohydrolase (rxn15233_c), EC 3.2.1.10
   Brachiose + H2O <-> beta-D-Glucose + ALPHA-D-GLUCOSE  (cytosol)
   Genes: cbe:Cbei_0735

4. Cellobiose Glucohydrolase (rxn33580_c), EC 3.2.1.21
   CELB + H2O <-> 2 beta-D-Glucose  (cytosol)
   Genes: noa:BKM31_32915 or ssu:SSU05_2145 or blg:BIL_19840 or ssb:SSUBM407_1994

5. Alpha,Alpha-Trehalose-6-Phosphate Phosphoglucohydrolase (rxn15073_c), EC 3.2.1.122
   Trehalose 6-phosphate + H2O <-> ALPHA-D-GLUCOSE + 6-O-phosphonato-alpha-D-glucopyranose  (cytosol)
   Genes: ssb:SSUBM407_0207

6. Hexokinase (rxn38344_c), EC 2.7.1.1, 2.7.1.4
   ATP + FRUCTOSE <-> ADP + H+ + 6-O-phosphonato-beta-D-fructofuranose  (cytosol)
   Genes: ssi:SSU1617

7. D-Glucoside glucohydrolase (rxn06403_c), EC 3.2.1.21
   D-Glucoside + H2O <-> D-Glucose + ROH  (cytosol)
   Genes: noa:BKM31_32915 or ssu:SSU05_2145 or blg:BIL_19840 or ssb:SSUBM407_1994

8. R06212 (rxn15604_c), EC 2.7.1.69
   Sucrose + Protein N-pros-phosphohistidine <-> 6-Phosphosucrose + Protein histidine  (cytosol)
   Genes: ssb:SSUBM407_1691 or ssb:SSUBM407_1795

9. Beta-Fructofuranosidase (rxn30018_c), EC 3.2.1.26
   6-Phosphosucrose + H2O <-> D-glucose-6-phosphate + D-Fructose  (cytosol)
   Genes: ssb:SSUBM407_0620 or ssv:SSU98_1822 or kpj:N559_3834

10. Sucrose:Phosphate Alpha-D-Glucosyltransferase (rxn00577_c), EC 2.4.1.7
   Phosphate + Sucrose <-> D-Fructose + Glucose-1-phosphate  (cytosol)
   Genes: ssu:SSU05_1555

11. 1,4-alpha-D-Glucan:orthophosphate alpha-D-glucosyltransferase (rxn31426_c), EC 2.4.1.1
   Glucose-1-phosphate + Amylose <-> Starch + Phosphate  (cytosol)
   Genes: ssw:SSGZ1_1279 or ssu:SSU05_1444 or axl:AXY_17360 or ssb:SSUBM407_1979 or ssb:SSUBM407_0342 or ssb:SSUBM407_0343 or ssu:SSU05_2138

12. Adenosine Diphosphate Glucose Pyrophosphorylase (rxn19776_c), EC 2.7.7.27
   ATP + Glucose-1-phosphate -> ADPglucose + PPi  (cytosol)
   Genes: ssu:SSU05_1014 or ssb:SSUBM407_0908

13. Protein-N(pai)-phosphohistidine:sugar N(pai)-phosphotransferase (rxn15449_c), EC 2.7.1.69
   Maltose + Protein N-pros-phosphohistidine <-> maltose-6-phosphate + Protein histidine  (cytosol)
   Genes: ssb:SSUBM407_0346

14. rxn11965 (rxn11965_c), EC 2.7.1.69
   TRHL + Protein N-pros-phosphohistidine <-> Trehalose 6-phosphate + Protein histidine  (cytosol)
   Genes: ssb:SSUBM407_0208

15. beta-D-Glucose 1-phosphate 1,6-phosphomutase (rxn01967_c), EC 5.4.2.6
   beta-D-Glucose 1-phosphate <-> beta-D-Glucose 6-phosphate  (cytosol)
   Genes: stw:Y1U_C0364